Glycolysis / Gluconeogenesis in Listeria monocytogenes serotype 1/2a str. 98-2035
Subsystem of 1196178.3 (emmamglass/PATHGENN), a genome-scale metabolic model of Listeria monocytogenes serotype 1/2a str. 98-2035. It holds 31 reactions and 68 genes.
The model file names no subsystems; reactions are grouped by the subsystem or pathway that their identifiers have in BiGG, VMH, KEGG or MetaCyc, so a group may be only a fragment of its pathway.
The model names genes by KEGG entries, such as masw:AM586_23275. These are probably homologs, not this organism's own genes.

1. ATP:alpha-D-glucose 6-phosphotransferase, EC 2.7.1.1, 2.7.1.2
   ALPHA-D-GLUCOSE + ATP ⇌ ADP + H+ + 6-O-phosphonato-alpha-D-glucopyranose  (cytosol)
   Genes: masw:AM586_23275 or bgl:bglu_1g08040 or rdp:RD2015_3675 or aqt:FN924_15425 or cbe:Cbei_4565 or lmo:lmo1339 or bce:BC0441 or lmot:LMOSLCC2540_0038 or lch:Lcho_3330 or myl:C3E77_01360 or gym:GYMC10_4090 or fmo:C4N19_01680 or miu:ABE85_02535

2. RXN-6182, EC 5.3.1.9
   6-O-phosphonato-alpha-D-glucopyranose ⇌ 6-O-phosphonato-beta-D-fructofuranose  (cytosol)
   Genes: lmo:lmo2367 or erd:G7062_03030

3. D-fructose 1,6-diphosphatase, EC 3.1.3.11
   H2O + 1,6-di-O-phosphonato-beta-D-fructofuranose ⇌ Phosphate + 6-O-phosphonato-beta-D-fructofuranose  (cytosol)
   Genes: lmo:lmo0830

4. 6-phosphofructokinase, EC 2.7.1.11
   ATP + 6-O-phosphonato-beta-D-fructofuranose ⇌ ADP + H+ + 1,6-di-O-phosphonato-beta-D-fructofuranose  (cytosol)
   Genes: lmo:lmo1571

5. 1,6-Diphosphofructose aldolase, EC 4.1.2.13
   1,6-di-O-phosphonato-beta-D-fructofuranose ⇌ Glycerone-phosphate + Glyceraldehyde3-phosphate  (cytosol)
   Genes: lmn:LM5578_0394 or lmo:lmo2133 or lmo:lmo2134

6. Triosephosphate Isomerase, EC 5.3.1.1
   Glyceraldehyde3-phosphate ⇌ Glycerone-phosphate  (cytosol)
   Genes: lmn:LM5578_2652 or lmn:LM5578_0381

7. 3-phosphoglyceraldehyde dehydrogenase, EC 1.2.1.12, 1.2.1.59
   NAD + Phosphate + Glyceraldehyde3-phosphate ⇌ NADH + H+ + 1,3-Bisphospho-D-glycerate  (cytosol)
   Genes: xyk:GT347_12830 or lmn:LM5578_2654

8. 3-PGK, EC 2.7.2.3
   ATP + 3-Phosphoglycerate ⇌ 1,3-Bisphospho-D-glycerate + ADP  (cytosol)
   Genes: dsd:GD606_04755 or lmo:lmo2458

9. Protein-N(pai)-phosphohistidine:sugar N(pai)-phosphotransferase, EC 2.7.1.69
   Protein N-pros-phosphohistidine + ALPHA-D-GLUCOSE ⇌ Protein histidine + 6-O-phosphonato-alpha-D-glucopyranose  (cytosol)
   Genes: lmn:LM5578_1099

10. Protein-N(pai)-phosphohistidine:sugar N(pai)-phosphotransferase, EC 2.7.1.69
   Salicin + Protein N-pros-phosphohistidine ⇌ Salicin-6P + Protein histidine  (cytosol)
   Genes: lmn:LM5578_1099

11. Salicin 6-phosphate glucohydrolase, EC 3.2.1.86
   Salicin-6P + H2O ⇌ Saligenin + beta-D-Glucose 6-phosphate  (cytosol)
   Genes: lmo:lmo0018 or lmo:lmo0574 or lmn:LM5578_0305 or sof:NCTC11214_02786 or lmn:LM5578_0549 or lmo:lmo0739 or lmn:LM5578_0316 or lmo:lmo0536 or lmn:LM5578_0087 or lmn:LM5578_0357 or lmn:LM5578_0998 or lmn:LM5578_0097 or lmoe:BN418_0341

12. Glucose-6-Phosphate Isomerase, EC 5.1.3.15, 5.3.1.9
   D-glucose-6-phosphate ⇌ beta-D-Glucose 6-phosphate  (cytosol)
   Genes: lmo:lmo2367 or erd:G7062_03030

13. Glucose-6-Phosphate Isomerase, EC 5.3.1.9
   beta-D-Glucose 6-phosphate ⇌ D-fructose-6-phosphate  (cytosol)
   Genes: lmo:lmo2367 or erd:G7062_03030

14. Arbutin 6-phosphate glucohydrolase, EC 3.2.1.86
   Arbutin-6P + H2O ⇌ Quinol + beta-D-Glucose 6-phosphate  (cytosol)
   Genes: lmo:lmo0018 or lmo:lmo0574 or lmn:LM5578_0305 or sof:NCTC11214_02786 or lmn:LM5578_0549 or lmo:lmo0739 or lmn:LM5578_0316 or lmo:lmo0536 or lmn:LM5578_0087 or lmn:LM5578_0357 or lmn:LM5578_0998 or lmn:LM5578_0097 or lmoe:BN418_0341

15. Glucokinase, EC 2.7.1.1, 2.7.1.2
   ATP + beta-D-Glucose ⇌ ADP + H+ + beta-D-Glucose 6-phosphate  (cytosol)
   Genes: masw:AM586_23275 or bgl:bglu_1g08040 or rdp:RD2015_3675 or aqt:FN924_15425 or cbe:Cbei_4565 or lmo:lmo1339 or bce:BC0441 or lmot:LMOSLCC2540_0038 or lch:Lcho_3330 or myl:C3E77_01360 or gym:GYMC10_4090 or fmo:C4N19_01680 or miu:ABE85_02535

16. Protein-N(pai)-phosphohistidine:sugar N(pai)-phosphotransferase, EC 2.7.1.69
   Ursin + Protein N-pros-phosphohistidine ⇌ Arbutin-6P + Protein histidine  (cytosol)
   Genes: lmn:LM5578_1099

17. ALCOHOL-DEHYDROG-RXN, EC 1.1.1.1, 1.1.1.71
   Ethanol + NAD ⇌ NADH + H+ + Acetaldehyde  (cytosol)
   Genes: lmo:lmo1634 or reh:H16_B1699 or btw:BF38_4662

18. Itp:Oxaloacetate Carboxy-Lyase (Adding Itp; Phosphoenolpyruvate-Forming), EC 4.1.1.32
   ITP + Oxaloacetate → IDP + CO2 + Phosphoenolpyruvate  (cytosol)
   Genes: tbm:BK010_04020

19. Gtp:Oxaloacetate Carboxy-Lyase (Adding Gtp;Phosphoenolpyruvate-Forming), EC 4.1.1.32
   Oxaloacetate + GTP ⇌ CO2 + GDP + Phosphoenolpyruvate  (cytosol)
   Genes: tbm:BK010_04020

20. ATP:pyruvate 2-O-phosphotransferase, EC 2.7.1.40
   ADP + Phosphoenolpyruvate + H+ ⇌ ATP + Pyruvate  (cytosol)
   Genes: lmo:lmo1570

21. pyruvate synthase, EC 1.2.7.-, 1.2.7.1
   CoA + Pyruvate + 2 Oxidizedferredoxin ⇌ CO2 + Acetyl-CoA + H+ + 2 Reducedferredoxin  (cytosol)
   Genes: lmo:lmo0829

22. DIHYDLIPACETRANS-RXN, EC 2.3.1.12
   Dihydrolipoamide + Acetyl-CoA ⇌ S-Acetyldihydrolipoamide + CoA  (cytosol)
   Genes: lmn:LM5578_1137

23. 2-(alpha-Hydroxyethyl)thiamine diphosphate:lipoamide, EC 1.2.4.1
   Lipoamide + 2-Hydroxyethyl-ThPP ⇌ TPP + S-Acetyldihydrolipoamide  (cytosol)
   Genes: lmo:lmo1053 or lmo:lmo1052

24. pyruvate dehydrogenase E1 component alpha subunit, EC 1.2.4.1, 2.2.1.6, 4.1.1.1
   Pyruvate + TPP + H+ → CO2 + 2-Hydroxyethyl-ThPP  (cytosol)
   Genes: lmn:LM5578_2185 or lmn:LM5578_2208 or lmo:lmo1053 or lmo:lmo1052 or lmo:lmo1985

25. (S)-Lactate:NAD+ oxidoreductase, EC 1.1.1.27
   NAD + L-Lactate ⇌ NADH + Pyruvate + H+  (cytosol)
   Genes: lmo:lmo0210 or lmo:lmo1534 or lmn:LM5578_1814 or tvu:AB849_006125

26. 14-3-2-protein, EC 4.2.1.11
   2-Phospho-D-glycerate ⇌ H2O + Phosphoenolpyruvate  (cytosol)
   Genes: lmo:lmo2455

27. Acetyl-Coa Synthetase, EC 6.2.1.1
   ATP + CoA + Acetate → PPi + AMP + Acetyl-CoA + H+  (cytosol)
   Genes: lmn:LM5578_0140 or llm:llmg_0627

28. Aldose 1-epimerase, EC 5.1.3.3
   D-Glucose ⇌ beta-D-Glucose  (cytosol)
   Genes: lmn:LM5578_2671 or synp:Syn7502_02178

29. 2-Phospho-D-glycerate 2,3-phosphomutase, EC 5.4.2.1, 5.4.2.11, 5.4.2.12
   3-Phosphoglycerate ⇌ 2-Phospho-D-glycerate  (cytosol)
   Genes: lmn:LM5578_2651 or strs:SSAL8618_05235 or lmn:LM5578_2408

30. Phosphoglucomutase, EC 5.4.2.2, 5.4.2.5
   Glucose-1-phosphate ⇌ D-glucose-6-phosphate  (cytosol)
   Genes: lmn:LM5578_2670 or salx:SALLE_v1c03860

31. Enzyme N6-(Dihydrolipoyl)Lysine:Nad+ Oxidoreductase; Dihydrolipoyl Dehydrogenase, EC 1.8.1.4
   Dihydrolipoamide-E + NAD ⇌ Enzyme N6-(lipoyl)lysine + NADH + H+  (cytosol)
   Genes: lmn:LM5578_1511 or lmo:lmo1055